A KEGG organism pathway
Organism: Synechocystis sp. IPPAS B-1465 (Prokaryotes > Bacteria > Cyanobacteriota > Synechocystis)
Derived from the reference map by orthology, which does not show that the pathway is active here.

## Reactions
* Phosphatidate => CDP-diacylglycerol. CTP + Phosphatidate <=> Diphosphate + CDP-diacylglycerol (R01799, EC 2.7.7.41). Catalysed by phosphatidate cytidylyltransferase: C7I86_05255.
* 1,2-Diacyl-sn-glycerol => Phosphatidate. ATP + 1,2-Diacyl-sn-glycerol <=> ADP + Phosphatidate (R02240, EC 2.7.1.107). Catalysed by diacylglycerol kinase (ATP): C7I86_12100.
* sn-Glycerol 3-phosphate <=> Glycerone phosphate. sn-Glycerol 3-phosphate + NAD+ <=> Glycerone phosphate + NADH + H+ (R00842, EC 1.1.1.94). Catalysed by glycerol-3-phosphate dehydrogenase (NAD(P)+): C7I86_02470.
* 1-Acyl-sn-glycerol 3-phosphate => Phosphatidate. Phosphatidate + CoA <=> 1-Acyl-sn-glycerol 3-phosphate + Acyl-CoA (R02241, EC 2.3.1.51). Catalysed by 1-acyl-sn-glycerol-3-phosphate acyltransferase: C7I86_10595.
* sn-Glycerol 3-phosphate <=> Glycerone phosphate. sn-Glycerol 3-phosphate + NADP+ <=> Glycerone phosphate + NADPH + H+ (R00844, EC 1.1.1.94). Catalysed by glycerol-3-phosphate dehydrogenase (NAD(P)+): C7I86_02470.
* sn-Glycerol 3-phosphate <=> Glycerone phosphate. sn-Glycerol 3-phosphate + FAD <=> Glycerone phosphate + FADH2 (R00848, EC 1.1.5.3). Catalysed by glycerol-3-phosphate dehydrogenase: C7I86_09245.
* sn-Glycerol 3-phosphate => 1-Acyl-sn-glycerol 3-phosphate. Acyl phosphate + sn-Glycerol 3-phosphate <=> 1-Acyl-sn-glycerol 3-phosphate + Orthophosphate (R12241, EC 2.3.1.275). Catalysed by acyl phosphate:glycerol-3-phosphate acyltransferase: plsY (C7I86_07365).
* CDP-diacylglycerol => Phosphatidylglycerophosphate. CDP-diacylglycerol + sn-Glycerol 3-phosphate <=> CMP + Phosphatidylglycerophosphate (R01801, EC 2.7.8.5). Catalysed by CDP-diacylglycerol---glycerol-3-phosphate 3-phosphatidyltransferase: pgsA (C7I86_09860).
* Phosphatidylglycerophosphate => Phosphatidylglycerol. Phosphatidylglycerophosphate + H2O <=> Phosphatidylglycerol + Orthophosphate (R02029, EC 3.1.3.27). Catalysed by phosphatidylglycerophosphatase: C7I86_11070.

This pathway is Glycerophospholipid metabolism - Synechocystis sp. IPPAS B-1465.
KEGG pathway syo00564
Class: Metabolism > Lipid metabolism
